One subsystem of SRR9220687.asm1 (Gibbons-Lab/2021_microbiome_course_data), a genome-scale metabolic model of an organism or community that the file does not name: 5 reactions and 4 genes.
The model file names no subsystems; reactions are grouped by the subsystem or pathway that their identifiers have in BiGG, VMH, KEGG or MetaCyc, so a group may be only a fragment of its pathway.

1. A6PAG2
   ATP + Beta D-Galactose => ADP + D-Galactose 6-phosphate + H+  (cytosol)

2. ABFPT2
   ATP + Beta-D-fructose => ADP + D-Fructose 6-phosphate + H+  (cytosol)

3. D Fructose 1 phosphate D glyceraldehyde 3 phosphate lyase, EC 4.1.2.13
   D-Fructose 1-phosphate <=> Dihydroxyacetone phosphate + D-Glyceraldehyde  (cytosol)
   Genes: k141_21_76
   Rhea 30851, 30852; KEGG R02568; MetaNetX MNXR99460

4. Mannose 1 phosphate guanylyltransferase, EC 2.7.7.13
   GTP + H+ + D-Mannose 1-phosphate => GDP-D-mannose + Diphosphate  (cytosol)
   Genes: k141_12_282
   Rhea 15229, 15230; KEGG R00885; MetaNetX MNXR101375

5. D sorbitol dehydrogenase  D fructose producing, EC 1.1.1.14, 1.1.1.15
   NAD+ + D-Sorbitol => D-Fructose + H+ + NADH  (cytosol)
   Genes: k141_12_381 or k141_21_358
   Rhea 33031, 33032; KEGG R00875; MetaNetX MNXR104283

Subsystem: Fructose and mannose metabolism